A KEGG organism pathway
Organism: Saccharolobus solfataricus SARC-C (Prokaryotes > Archaea > Thermoproteota > Saccharolobus)
Derived from the reference map by orthology, which does not show that the pathway is active here.

## Reactions
D-Ribose 5-phosphate + D-Glyceraldehyde 3-phosphate + L-Glutamine => Pyridoxal phosphate. D-Ribose 5-phosphate + D-Glyceraldehyde 3-phosphate + L-Glutamine <=> Pyridoxal phosphate + L-Glutamate + 3 H2O + Orthophosphate (R10089, EC 4.3.3.6). Catalysed by pyridoxal 5'-phosphate synthase pdxS subunit: pdxS (SULC_1664); pyridoxal 5'-phosphate synthase pdxT subunit: pdxT (SULC_1665).
O-Phospho-4-hydroxy-L-threonine => 4-Hydroxy-L-threonine. O-Phospho-4-hydroxy-L-threonine + H2O <=> 4-Hydroxy-L-threonine + Orthophosphate (R05086, EC 4.2.3.1). Catalysed by threonine synthase: SULC_1514, SULC_1893.

This pathway is Vitamin B6 metabolism - Saccharolobus solfataricus SARC-C.
KEGG pathway ssof00750
Class: Metabolism > Metabolism of cofactors and vitamins

## Modules complete in this genome
Pyridoxal phosphate biosynthesis, R5P + glyceraldehyde-3P + glutamine => pyridoxal-P (M00916)
